Folate metabolism in Escherichia coli KTE27
Subsystem of AGORA2 Escherichia coli KTE27, a genome-scale metabolic model of Escherichia coli KTE27, version 2.01. It holds 29 reactions and 34 genes.

1. 4-amino-4-deoxychorismate synthase, EC 2.6.1.85
   chorismate + L-glutamine -> 4-amino-4-deoxychorismate + L-glutamate  (cytosol)
   Genes: 1169346.3.2654_22.peg or 1169346.3.4434_21.peg

2. 4-aminobenzoate synthase, EC 4.1.3.38
   4-amino-4-deoxychorismate -> 4-Aminobenzoate + proton + Pyruvate  (cytosol)
   Genes: 1169346.3.1153.peg

3. dihydropteroate synthase, EC 2.5.1.15
   2-Amino-4-hydroxy-6-hydroxymethyl-7,8-dihydropteridine + 4-Aminobenzoate -> Dihydropteroate + Water  (cytosol)
   Genes: (WEM_RS04070 or WP_000764750.1) or WP_000445244.1

4. dihydrofolate synthase, EC 6.3.2.12
   ATP + Dihydropteroate + L-glutamate -> ADP + 7,8-Dihydrofolate + proton + hydrogenphosphate  (cytosol)
   Genes: 1169346.3.3244_11_19.peg

5. dihydrofolate reductase, EC 1.5.1.3
   7,8-Dihydrofolate + Nicotinamide adenine dinucleotide phosphate <-> Folate + Nicotinamide adenine dinucleotide phosphate - reduced  (cytosol)
   Genes: WEM_RS12610 or (WP_000624375.1 or WEM_RS23465 or WEM_RS17815)

6. Dihydrofolate Reductase, EC 1.5.1.3
   7,8-Dihydrofolate + proton + Nicotinamide adenine dinucleotide phosphate - reduced <-> Nicotinamide adenine dinucleotide phosphate + 5,6,7,8-Tetrahydrofolate  (cytosol)
   Genes: 1169346.3.1289_12.peg or 1169346.3.92_12.peg

7. 5-Formyltetrahydrofolate:L-glutamate N-formiminotransferase
   5-formyltetrahydrofolate(2-) + L-glutamate <-> proton + N-Formyl-L-glutamate + 5,6,7,8-Tetrahydrofolate  (cytosol)
   Genes: WEM_RS03565 or WP_000004421.1

8. TetrahydrofolateL-glutamate gamma-ligase (ADP-forming), EC 6.3.2.17
   ATP + L-glutamate + 5,6,7,8-Tetrahydrofolate -> ADP + proton + hydrogenphosphate + Tetrahydrofolyl-[Glu](2)  (cytosol)
   Genes: 1169346.3.3244_11_19.peg

9. Glutamate formiminotransferase (EC 2.1.2.5) @ Glutamate formyltransferase
   5-Formiminotetrahydrofolate + L-glutamate <-> N-Formimidoyl-L-glutamate + proton + 5,6,7,8-Tetrahydrofolate  (cytosol)
   Genes: WEM_RS03565 or WP_000004421.1

10. Glycine Cleavage System, EC 2.1.2.10
   Glycine + Nicotinamide adenine dinucleotide + 5,6,7,8-Tetrahydrofolate -> Carbon dioxide + 5,10-Methylenetetrahydrofolate + Nicotinamide adenine dinucleotide - reduced + Ammonium  (cytosol)
   Genes: WP_001028626.1 or WEM_RS08085

11. methylenetetrahydrofolate reductase NADPH2, EC 1.5.1.20
   5-Methyltetrahydrofolate + Nicotinamide adenine dinucleotide phosphate <-> 2 proton + 5,10-Methylenetetrahydrofolate + Nicotinamide adenine dinucleotide phosphate - reduced  (cytosol)
   Genes: WEM_RS00195 or WP_000007515.1

12. Methylenetetrahydrofolate Dehydrogenase (NADP), EC 1.5.1.5
   5,10-Methylenetetrahydrofolate + Nicotinamide adenine dinucleotide phosphate <-> 5,10-Methenyltetrahydrofolate + Nicotinamide adenine dinucleotide phosphate - reduced  (cytosol)
   Genes: WEM_RS21165 and WEM_RS21165

13. aminomethyltransferase
   5-formyltetrahydrofolate(2-) + proton <-> Water + 5,10-Methenyltetrahydrofolate  (cytosol)
   Genes: WEM_RS08085 or WP_001028626.1

14. Methenyltetrahydrofolate Cyclohydrolase, EC 3.5.4.9
   Water + 5,10-Methenyltetrahydrofolate <-> 10-Formyltetrahydrofolate + proton  (cytosol)
   Genes: WEM_RS21165 and WEM_RS21165

15. Folylpolyglutamate Synthetase (10Fthf), EC 6.3.2.17
   10-Formyltetrahydrofolate + ATP + 4 L-glutamate -> 10-formyltetrahydrofolate-[Glu](5) + ADP + 3 Water + proton + hydrogenphosphate  (cytosol)
   Genes: WEM_RS08875 and WEM_RS08875

16. formyltetrahydrofolate deformylase, EC 3.5.1.10
   10-Formyltetrahydrofolate + Water -> Formate + proton + 5,6,7,8-Tetrahydrofolate  (cytosol)
   Genes: WP_000555849.1 or WEM_RS14195

17. rxn03005
   N2-Formyl-N1-(5-phospho-D-ribosyl)glycinamide + 2 proton + 5,6,7,8-Tetrahydrofolate <-> N1-(5-Phospho-D-ribosyl)glycinamide + Water + 5,10-Methenyltetrahydrofolate  (cytosol)
   Genes: WEM_RS08085 or WP_001028626.1

18. dihydropteroate synthase, EC 2.5.1.15
   2-Amino-4-hydroxy-6-hydroxymethyl-7,8-dihydropteridine diphosphate + 4-Aminobenzoate -> Dihydropteroate + Diphosphate  (cytosol)
   Genes: 1169346.3.4255.peg

19. alkaline phosphatase (Dihydroneopterin), EC 3.1.3.1
   7,8-dihydroneopterin 3-triphosphate(4-) + 3 Water -> Dihydroneopterin + 2 proton + 3 hydrogenphosphate  (cytosol)
   Genes: WEM_RS21885 or WP_000814404.1

20. dihydroneopterin aldolase, EC 4.1.2.25
   Dihydroneopterin -> 2-Amino-4-hydroxy-6-hydroxymethyl-7,8-dihydropteridine + glycolaldehyde  (cytosol)
   Genes: 1169346.3.4146_7.peg

21. 2-amino-4-hydroxy-6-hydroxymethyldihydropteridine diphosphokinase, EC 2.7.6.3
   2-Amino-4-hydroxy-6-hydroxymethyl-7,8-dihydropteridine + ATP -> 2-Amino-4-hydroxy-6-hydroxymethyl-7,8-dihydropteridine diphosphate + AMP + proton  (cytosol)
   Genes: 1169346.3.196.peg

22. Meso-diaminopimelate D-dehydrogenase, EC 1.4.1.16
   meso-2,6-Diaminoheptanedioate + Water + Nicotinamide adenine dinucleotide phosphate <-> proton + L-2-Amino-6-oxopimelate + Nicotinamide adenine dinucleotide phosphate - reduced + Ammonium  (cytosol)
   Genes: 1169346.3.3811.peg

23. Dihydroneopterin triphosphate pyrophosphatase, EC 3.6.1.-
   7,8-dihydroneopterin 3-triphosphate(4-) + Water -> Dihydroneopterin monophosphate + proton + Diphosphate  (cytosol)

24. Dihydroneopterin monophosphate dephosphorylase, EC 3.6.1.-
   Dihydroneopterin monophosphate + Water -> Dihydroneopterin + hydrogenphosphate  (cytosol)

25. 5-Formethyltetrahydrofolate Cyclo-Ligase, EC 6.3.3.2
   5-formyltetrahydrofolate(2-) + ATP -> ADP + 5,10-Methenyltetrahydrofolate + hydrogenphosphate  (cytosol)
   Genes: WP_000192752.1 or WEM_RS05780

26. GTP 7, 8-8, 9-Dihydrolase, EC 3.5.4.16
   GTP + Water -> Formamidopyrimidine nucleoside triphosphate  (cytosol)
   Genes: WEM_RS09665 or (WP_001065732.1 or WEM_RS01610)

27. Formamidopyrimidine Nucleoside Triphosphate 7, 8-8, 9-Dihydrolase, EC 3.5.4.16
   Formamidopyrimidine nucleoside triphosphate + Water -> 2,5-Diaminopyrimidine nucleoside triphosphate + Formate + proton  (cytosol)
   Genes: WEM_RS09665 or (WP_001065732.1 or WEM_RS01610)

28. GTP 7, 8-8, 9-Dihydrolase, EC 3.5.4.16
   2,5-Diaminopyrimidine nucleoside triphosphate -> 2,5-Diamino-6-(5-triphosphoryl-3,4-trihydroxy-2-oxopentyl)- amino-4-oxopyrimidine  (cytosol)
   Genes: WEM_RS09665 or (WEM_RS01610 or WP_001065732.1)

29. 2-Amino-4-Hydroxy-6- (Erythro-1, 2, 3-Trihydroxypropyl) Dihydropteridine Triphosphate 7, 8-8, 9-Dihydrolase, EC 3.5.4.16
   7,8-dihydroneopterin 3-triphosphate(4-) + Water -> 2,5-Diamino-6-(5-triphosphoryl-3,4-trihydroxy-2-oxopentyl)- amino-4-oxopyrimidine  (cytosol)
   Genes: WEM_RS09665 or (WEM_RS01610 or WP_001065732.1)

Genes: WEM_RS03565, WP_000004421.1, 1169346.3.1153.peg, 1169346.3.2654_22.peg, 1169346.3.4434_21.peg, WEM_RS21885, WP_000814404.1, 1169346.3.3811.peg, WEM_RS12610, WP_000624375.1, WEM_RS23465, WEM_RS17815, 1169346.3.1289_12.peg, 1169346.3.92_12.peg, 1169346.3.3244_11_19.peg, 1169346.3.4146_7.peg, WEM_RS04070, WP_000764750.1, WP_000445244.1, 1169346.3.4255.peg, WEM_RS08085, WP_001028626.1, WEM_RS08875, WP_000192752.1, WEM_RS05780, WP_000555849.1, WEM_RS14195, 1169346.3.196.peg, WEM_RS00195, WP_000007515.1, WEM_RS21165, WEM_RS09665, WP_001065732.1, WEM_RS01610